One subsystem of Path2Models BMID000000142272, a genome-scale metabolic model of Francisella tularensis subsp. holarctica FSC200: 7 reactions and 3 genes.
The model assigns no subsystems; reactions are grouped by the KEGG pathway of their KEGG reaction, so a group may be only a fragment of its pathway. Arrows are two-way because the pipeline did not curate directions.

- H(+) + NADH(2-) + 3-oxohexanoyl-CoA <=> (S)-3-hydroxyhexanoyl-CoA + NAD(+) in the intracellular. (S)-hydroxyhexanoyl-CoA:NAD+ oxidoreductase (EC 1.1.1.211, 1.1.1.35), encoded by FTS_0583. KEGG R04748.
- H(+) + NADH(2-) + 3-oxooctanoyl-CoA <=> (S)-3-hydroxyoctanoyl-CoA + NAD(+) in the intracellular. (S)-hydroxyoctanoyl-CoA:NAD+ oxidoreductase (EC 1.1.1.211, 1.1.1.35), encoded by FTS_0583. KEGG R04745.
- H(+) + NADH(2-) + 3-oxodecanoyl-CoA <=> (S)-3-hydroxydecanoyl-CoA + NAD(+) in the intracellular. (S)-hydroxydecanoyl-CoA:NAD+ oxidoreductase (EC 1.1.1.211, 1.1.1.35), encoded by FTS_0583. KEGG R04743.
- H(+) + NADH(2-) + 3-oxolauroyl-CoA <=> (S)-3-hydroxylauroyl-CoA + NAD(+) in the intracellular. (S)-3-hydroxydodecanoyl-CoA:NAD+ oxidoreductase (EC 1.1.1.211, 1.1.1.35), encoded by FTS_0583. KEGG R04741.
- H(+) + NADH(2-) + 3-oxotetradecanoyl-CoA <=> (S)-3-hydroxytetradecanoyl-CoA + NAD(+) in the intracellular. (S)-3-Hydroxytetradecanoyl-CoA:NAD+ oxidoreductase (EC 1.1.1.211, 1.1.1.35), encoded by FTS_0583. KEGG R04739.
- H(+) + NADH(2-) + 3-oxopalmitoyl-CoA(4-) <=> NAD(+) + (S)-3-hydroxypalmitoyl-CoA in the intracellular. (S)-3-Hydroxyhexadecanoyl-CoA:NAD+ oxidoreductase (EC 1.1.1.211, 1.1.1.35), encoded by FTS_0583. KEGG R04737.
- H2O + palmitoyl-CoA <=> H(+) + palmitate + CoA in the intracellular. Palmitoyl-CoA hydrolase (EC 3.1.2.2, 3.1.2.22), encoded by FTS_0585 or FTS_0691. KEGG R01274.

Subsystem: Fatty acid elongation